One subsystem of GCA_000828055.2 (dienerlab/2026_strain_course), a genome-scale metabolic model of an organism or community that the file does not name: 24 reactions and 17 genes.

- L-Serine => NH3 + Pyruvate in the cytosol. L-serine ammonia-lyase (EC 4.3.1.19), encoded by CP010523_2_1906 or CP010523_2_4950. KEGG R00220, R00223; MetaNetX MNXR104339.
- H+ + 2 Pyruvate => CO2 + ALCTT in the cytosol. pyruvate:pyruvate acetaldehydetransferase (decarboxylating) (EC 2.2.1.6), encoded by (CP010523_2_2142 or CP010523_2_27 or CP010523_2_3469 or CP010523_2_4292 or CP010523_2_4954) and CP010523_2_4291. KEGG R00006; MetaNetX MNXR106335.
- ALCTT + TPP <=> Pyruvate + 2-Hydroxyethyl-ThPP in the cytosol. 2-Acetolactate pyruvate-lyase (carboxylating) (EC 2.2.1.6), encoded by (CP010523_2_2142 or CP010523_2_27 or CP010523_2_3469 or CP010523_2_4292 or CP010523_2_4954) and CP010523_2_4291. KEGG R03050; MetaNetX MNXR107912.
- H+ + Pyruvate + TPP => CO2 + 2-Hydroxyethyl-ThPP in the cytosol. pyruvate:thiamin diphosphate acetaldehydetransferase (decarboxylating) (EC 1.2.4.1), encoded by (CP010523_2_2142 or CP010523_2_27 or CP010523_2_3469 or CP010523_2_4292 or CP010523_2_4954) and (CP010523_2_4113 or CP010523_2_4291) and CP010523_2_4114. KEGG R00014; MetaNetX MNXR102428.
- 2-Hydroxyethyl-ThPP + 2-Oxobutyrate <=> TPP + 2-Aceto-2-hydroxybutanoate in the cytosol. (S)-2-Aceto-2-hydroxybutanoate pyruvate-lyase (carboxylating) (EC 2.2.1.6), encoded by (CP010523_2_2142 or CP010523_2_27 or CP010523_2_3469 or CP010523_2_4292 or CP010523_2_4954) and CP010523_2_4291.
- TPP + (2S)-2-hydroxy-2-methyl-3-oxobutanoate <=> Pyruvate + 2-Hydroxyethyl-ThPP in the cytosol. (S)-2-Acetolactate pyruvate-lyase (carboxylating) (EC 2.2.1.6), encoded by (CP010523_2_2142 or CP010523_2_27 or CP010523_2_3469 or CP010523_2_4292 or CP010523_2_4954) and CP010523_2_4291.
- H+ + Pyruvate + 2-Oxobutyrate => CO2 + 2-Aceto-2-hydroxybutanoate in the cytosol. pyruvate:2-oxobutanoate acetaldehydetransferase (decarboxylating) (EC 2.2.1.6), encoded by (CP010523_2_2142 or CP010523_2_27 or CP010523_2_3469 or CP010523_2_4292 or CP010523_2_4954) and CP010523_2_4291.
- 2-Aceto-2-hydroxybutanoate <=> (R)-3-Hydroxy-3-methyl-2-oxopentanoate in the cytosol. (S)-2-Aceto-2-hydroxybutanoate:NADP+ oxidoreductase (isomerizing) (EC 1.1.1.86), encoded by CP010523_2_4948.
- NADP + 2,3-Dihydroxy-3-methylvalerate <=> H+ + NADPH + (R)-3-Hydroxy-3-methyl-2-oxopentanoate in the cytosol. (R)-2,3-Dihydroxy-3-methylpentanoate:NADP+ oxidoreductase (isomerizing) (EC 1.1.1.86), encoded by CP010523_2_4948.
- H+ + NADPH + 2-Aceto-2-hydroxybutanoate <=> NADP + 2,3-Dihydroxy-3-methylvalerate in the cytosol. ketol-acid reductoisomerase (2-Acetolactate) (EC 1.1.1.86), encoded by CP010523_2_4948.
- 2,3-Dihydroxy-3-methylvalerate => H2O + 3MOP in the cytosol. (R)-2,3-Dihydroxy-3-methylpentanoate hydro-lyase (EC 4.2.1.9), encoded by CP010523_2_1818 or CP010523_2_4951.
- 2-Oxoglutarate + L-Isoleucine <=> L-Glutamate + 3MOP in the cytosol. L-Isoleucine:2-oxoglutarate aminotransferase (EC 2.6.1.6, 2.6.1.42), encoded by CP010523_2_2829 or CP010523_2_3417 or CP010523_2_4799 or CP010523_2_4952. KEGG R02199; MetaNetX MNXR96228.
- 2-Oxoglutarate + L-Leucine <=> L-Glutamate + 4MOP in the cytosol. L-Leucine:2-oxoglutarate aminotransferase (EC 2.6.1.6, 2.6.1.42), encoded by CP010523_2_2829 or CP010523_2_3417 or CP010523_2_4799 or CP010523_2_4952. KEGG R01090; MetaNetX MNXR96229.
- 2-Oxoglutarate + L-Valine <=> L-Glutamate + 3-Methyl-2-oxobutanoate in the cytosol. L-Valine:2-oxoglutarate aminotransferase (EC 2.6.1.6, 2.6.1.42), encoded by CP010523_2_2829 or CP010523_2_3417 or CP010523_2_4799 or CP010523_2_4952. KEGG R01214; MetaNetX MNXR96230.
- 2,3-Dihydroxy-3-methylvalerate => H2O + (R)-2-Oxo-3-methylpentanoate in the cytosol. dihydroxy-acid dehydratase (2,3-dihydroxy-3-methylpentanoate) (EC 4.2.1.9), encoded by CP010523_2_1818 or CP010523_2_4951.
- H+ + 2 Pyruvate => CO2 + (2S)-2-hydroxy-2-methyl-3-oxobutanoate in the cytosol. pyruvate:pyruvate acetaldehydetransferase (decarboxylating) (EC 2.2.1.6), encoded by (CP010523_2_2142 or CP010523_2_27 or CP010523_2_3469 or CP010523_2_4292 or CP010523_2_4954) and CP010523_2_4291.
- NADP + (2R)-2,3-dihydroxy-3-methylbutanoate <=> H+ + NADPH + (2S)-2-hydroxy-2-methyl-3-oxobutanoate in the cytosol. (R)-2,3-Dihydroxy-3-methylbutanoate:NADP+ oxidoreductase (isomerizing) (EC 1.1.1.86), encoded by CP010523_2_4948.
- (2S)-2-hydroxy-2-methyl-3-oxobutanoate <=> 2-Oxo-3-hydroxyisovalerate in the cytosol. (S)-2-Acetolactate methylmutase (EC 1.1.1.86), encoded by CP010523_2_4948.
- NADP + 2,3-Dihydroxy-isovalerate <=> H+ + NADPH + 2-Oxo-3-hydroxyisovalerate in the cytosol. (R)-2,3-Dihydroxy-3-methylbutanoate:NADP+ oxidoreductase (isomerizing) (EC 1.1.1.86), encoded by CP010523_2_4948.
- H+ + ALCTT + NADPH => NADP + 2,3-Dihydroxy-isovalerate in the cytosol. 2,3-Dihydroxy-3-methylbutanoate:NADP+ oxidoreductase (isomerizing) (EC 1.1.1.86), encoded by CP010523_2_4948. KEGG R03051; MetaNetX MNXR107913.
- 2,3-Dihydroxy-isovalerate => H2O + 3-Methyl-2-oxobutanoate in the cytosol. 2,3-Dihydroxy-3-methylbutanoate hydro-lyase (EC 4.2.1.9), encoded by CP010523_2_1818 or CP010523_2_4951. KEGG R01209; MetaNetX MNXR106867.
- L-Threonine => NH3 + 2-Oxobutyrate in the cytosol. L-threonine ammonia-lyase (2-oxobutanoate-forming) (EC 4.3.1.19), encoded by CP010523_2_1906 or CP010523_2_4950. KEGG R00996; MetaNetX MNXR104714.
- (2R)-2,3-dihydroxy-3-methylbutanoate => H2O + 3-Methyl-2-oxobutanoate in the cytosol. (R)-2,3-Dihydroxy-3-methylbutanoate hydro-lyase (EC 4.2.1.9), encoded by CP010523_2_1818 or CP010523_2_4951.
- H2O + 2-iminiopropanoate => NH3 + Pyruvate in the cytosol. 2-iminopropanoate deaminase (EC 3.5.99.10), no gene assigned.

Subsystem: L-isoleucine biosynthesis I (from threonine)